Fructose and mannose metabolism in Coraliomargarita akajimensis DSM 45221
Subsystem of KBase model GCF_000025905.1, a genome-scale metabolic model of Coraliomargarita akajimensis DSM 45221. It holds 7 reactions and 8 genes.
The model file names no subsystems; reactions are grouped by the subsystem or pathway that their identifiers have in BiGG, VMH, KEGG or MetaCyc, so a group may be only a fragment of its pathway.

- ATP + D-fructose-1-phosphate ⇌ ADP + H+ + D-fructose-1,6-bisphosphate in the cytosol. ATP:D-fructose-1-phosphate 6-phosphotransferase (EC 2.7.1.56), encoded by CAKA_RS06640.
- D-fructose-1-phosphate ⇌ Glycerone-phosphate + D-Glyceraldehyde in the cytosol. D-Fructose 1-phosphate D-glyceraldehyde-3-phosphate-lyase (EC 4.1.2.13), encoded by CAKA_RS14725.
- NADP + GDP-L-fucose ⇌ NADPH + H+ + GDP-4-dehydro-D-rhamnose in the cytosol. GDP-L-fucose:NADP+ 4-oxidoreductase (3,5-epimerizing) (EC 1.1.1.271), encoded by CAKA_RS12015.
- NAD + Sorbitol ⇌ NADH + H+ + D-Fructose in the cytosol. D-Glucitol:NAD+ 2-oxidoreductase (EC 1.1.1.124, 1.1.1.138, 1.1.1.14), encoded by CAKA_RS04470 and CAKA_RS03480.
- D-mannose-6-phosphate ⇌ D-Mannose1-phosphate in the cytosol. D-Mannose 6-phosphate 1,6-phosphomutase (EC 5.4.2.8), encoded by CAKA_RS09485.
- GDP + D-Mannose1-phosphate ⇌ Phosphate + GDP-mannose in the cytosol. GDP:D-mannose-1-phosphate guanylyltransferase (EC 2.7.7.22), encoded by CAKA_RS12380.
- GDP-mannose → H2O + GDP-4-dehydro-D-rhamnose in the cytosol. GDP-mannose 4,6-hydro-lyase (GDP-4-dehydro-6-deoxy-D-mannose-forming) (EC 4.2.1.47), encoded by CAKA_RS12010.

Genes: CAKA_RS12010, CAKA_RS06640, CAKA_RS14725, CAKA_RS12380, CAKA_RS12015, CAKA_RS04470, CAKA_RS03480, CAKA_RS09485